One subsystem of AGORA2 Escherichia coli O104 H4 str Ec11 4988, a genome-scale metabolic model of Escherichia coli O104 H4 str Ec11 4988, version 2.01: 15 reactions and 23 genes.

- 5-amino-1-(5-phospho-D-ribosyl)imidazole + H2O -> 4-Amino-5-hydroxymethyl-2-methylpyrimidine + glycolaldehyde + 0.5 O2 + phosphate in the cytosol. 4-amino-5-hydroxymethyl-2-methylpyrimidine synthetase, encoded by BAE65_RS22470.
- 4-Amino-5-hydroxymethyl-2-methylpyrimidine + ATP -> 4-Amino-2-methyl-5-phosphomethylpyrimidine + ADP + H+ in the cytosol. hydroxymethylpyrimidine kinase (ATP) (EC 2.7.1.49), encoded by BAE65_RS11705.
- 4-Amino-2-methyl-5-phosphomethylpyrimidine + ATP -> 2-Methyl-4-amino-5-hydroxymethylpyrimidine diphosphate + ADP in the cytosol. phosphomethylpyrimidine kinase (EC 2.7.4.7), encoded by 1240764.3.2336_18.peg.
- 2-Methyl-4-amino-5-hydroxymethylpyrimidine diphosphate + 4-Methyl-5-(2-phosphoethyl)-thiazole + H+ -> Diphosphate + Thiamin monophosphate in the cytosol. thiamine-phosphate diphosphorylase (EC 2.5.1.3), encoded by BAE65_RS22465.
- H2O + Thiamin monophosphate -> phosphate + Thiamin in the cytosol. Thiamin Phosphatase (EC 3.1.3.1, 3.1.3.100, 3.1.3.2), encoded by WP_001299673.1.
- ATP + Thiamin -> ADP + H+ + Thiamin monophosphate in the cytosol. thiamine kinase (EC 2.7.1.89), encoded by WP_001116554.1 or BAE65_RS05580.
- ATP + Thiamin monophosphate -> ADP + Thiamine diphosphate in the cytosol. thiamine-phosphate kinase (EC 2.7.4.16), encoded by BAE65_RS00970 or WP_000742107.1.
- 2-Methyl-4-amino-5-hydroxymethylpyrimidine diphosphate + 4-Methyl-5-[2-(phosphonooxy)ethyl]-1,3-thiazole-2-carboxylate + 2 H+ <-> CO2 + Diphosphate + Thiamin monophosphate in the cytosol. Thiamine-phosphate diphosphorylase, encoded by 1240764.3.4490_5.peg.
- H2O + Thiamin -> 4-Amino-5-hydroxymethyl-2-methylpyrimidine + 4-Methyl-5-(2-hydroxyethyl)-thiazole + H+ in the cytosol. thiaminase (EC 3.5.99.2), encoded by WP_000766907.1 or BAE65_RS02185 or WP_001237072.1.
- 4-Methyl-5-(2-hydroxyethyl)-thiazole + ATP -> 4-Methyl-5-(2-phosphoethyl)-thiazole + ADP + H+ in the cytosol. hydroxyethylthiazole kinase (EC 2.7.1.50), encoded by WP_001195605.1 or BAE65_RS11710.
- 5-amino-1-(5-phospho-D-ribosyl)imidazole + H2O + NAD+ -> 4-Amino-2-methyl-5-phosphomethylpyrimidine + 2 Formate + 3 H+ + NADH in the cytosol. 4-amino-2-methyl-5-phosphomethylpyrimidine synthetase, no gene assigned.
- 5-amino-1-(5-phospho-D-ribosyl)imidazole + S-Adenosyl-L-methionine -> 4-Amino-2-methyl-5-phosphomethylpyrimidine + carbon monoxide + 5-Deoxyadenosine + Formate + 2 H+ + L-methionine in the cytosol. 4-amino-2-methyl-5-phosphomethylpyrimidine synthetase, encoded by 1240764.3.4491_16.peg.
- Adenylyl-[ThiS protein] + S-sulfanylcysteine-[IscS protein] + NADPH <-> AMP + HS-[IscS protein] + NADP+ + Thiocarboxy-[ThiS protein] in the cytosol. tRNA uracil 4-sulfurtransferase, encoded by 1240764.3.207_21.peg.
- 1-deoxy-D-xylulose 5-phosphate + Iminoglycine + Thiocarboxy-[ThiS protein] <-> 2-[(2R,5Z)-2-Carboxy-4-methylthiazol-5(2H)-ylidene]ethyl phosphate + 2 H2O + H+ + [ThiS protein] in the cytosol. Thiazole synthase, encoded by 1240764.3.4487.peg.
- ATP + L-cysteine + 1-deoxy-D-xylulose 5-phosphate + L-tyrosine -> 4-Hydroxy-benzyl alcohol + 4-Methyl-5-(2-phosphoethyl)-thiazole + L-alanine + AMP + CO2 + H2O + H+ + Diphosphate in the cytosol. thiazole phosphate synthesis, encoded by BAE65_RS22450 and unknown gene and BAE65_RS22460 and unknown gene and (BAE65_RS22455 or WP_001166230.1) and WP_000144575.1.

Genes: BAE65_RS22470, 1240764.3.4491_16.peg, 1240764.3.4487.peg, WP_001195605.1, BAE65_RS11710, BAE65_RS11705, 1240764.3.2336_18.peg, 1240764.3.207_21.peg, WP_001299673.1, BAE65_RS22450, BAE65_RS22460, BAE65_RS22455, WP_001166230.1, WP_000144575.1, WP_001116554.1, BAE65_RS05580, WP_000766907.1, BAE65_RS02185, WP_001237072.1, BAE65_RS00970, WP_000742107.1, BAE65_RS22465, 1240764.3.4490_5.peg

Subsystem: Thiamine metabolism